698954.3 (emmamglass/Gardnerella_Pangenome): Drug metabolism - other enzymes
Organism: Gardnerella vaginalis 6420B
6 reactions and 5 genes.
The model file names no subsystems; reactions are grouped by the subsystem or pathway that their identifiers have in BiGG, VMH, KEGG or MetaCyc, so a group may be only a fragment of its pathway.
The model names genes by KEGG entries, such as atm:ANT_25940. These are probably homologs, not this organism's own genes.

1. 5-fluorouridine:phosphate alpha-D-ribosyltransferase, EC 2.4.2.3
   Ribose 1-phosphate + 5-FU -> 5-Fluorouridine + Phosphate  (cytosol)
   Genes: atm:ANT_25940

2. 6-Methylthiopurine 5'-Monophosphate Ribonucleotide:Diphosphate Phospho-D-Ribosyltransferase, EC 2.4.2.8
   6-Methylmercaptopurine + PRPP <-> 6-Methylthioinosine-5'-monophosphate + PPi + H+  (cytosol)
   Genes: gva:HMPREF0424_1133

3. 6-Thioinosine 5'-Monophosphate:Diphosphate Phospho-D-Ribosyltransferase, EC 2.4.2.8
   Mercaptopurine + PRPP <-> 6-Thioinosine 5'-monophosphate + PPi + H+  (cytosol)
   Genes: gva:HMPREF0424_1133

4. 6-thioinosine 5'-monophosphate:NAD+ oxidoreductase, EC 1.1.1.205
   6-Thioinosine 5'-monophosphate + H2O + NAD <-> 6-Thioxanthine 5'-monophosphate + NADH + H+  (cytosol)
   Genes: gva:HMPREF0424_1082 or gva:HMPREF0424_0814

5. 6-Thioxanthine 5'-Monophosphate:L-Glutamine Amido-Ligase (Amp-Forming), EC 6.3.5.2
   6-Thioxanthine 5'-monophosphate + H2O + ATP + L-Glutamine <-> 6-Thioguanosine monophosphate + PPi + AMP + L-Glutamate + 3 H+  (cytosol)
   Genes: gva:HMPREF0424_0626

6. 6-Thioguanosine Monophosphate:Diphosphate Phospho-D-Ribosyltransferase, EC 2.4.2.8
   Thioguanine + PRPP <-> PPi + H+ + 6-Thioguanosine monophosphate  (cytosol)
   Genes: gva:HMPREF0424_1133